One subsystem of Model Exported from COBRA Toolbox (emilpaulitz/PCM), a genome-scale metabolic model of an organism or community that the file does not name: 3 reactions and 4 genes.

1. L-glutamate:ferredoxin oxidoreductase (transaminating), EC 1.4.7.1
   alpha-Ketoglutarate, 2-Oxoglutarate + Glutamine + 2 H+, proton + 2 Reduced ferredoxin → 2 Glutamate + 2 Oxidized ferredoxin  (chloroplast)
   Genes: ATKyr_1_2G41660 or ATKyr_1_5G12970 or ATKyr_1_5G52350
   KEGG R00021; MetaNetX MNXR100245

2. Gln synthetase, EC 6.3.1.2
   Adenosine 5-triphosphate + Ammonia + Glutamate → Adenosine 5-diphosphate + Orthophosphate + Glutamine + H+, proton  (chloroplast)
   Genes: ATKyr_1_5G35940
   Rhea 16169, 16170; KEGG R00253; MetaNetX MNXR100024

3. L-glutamate:NAD+ oxidoreductase (transaminating), EC 1.4.1.14
   NADH + alpha-Ketoglutarate, 2-Oxoglutarate + Glutamine + H+, proton → NAD+ + 2 Glutamate  (chloroplast)
   Genes: ATKyr_1_5G52350
   Rhea 13753, 13754; KEGG R00093; MetaNetX MNXR100289

Subsystem: MetaCyc:Inorganic Nitrogen Assimilation